Pentose and glucuronate interconversions in [Ruminococcus] torques (metagenomic species pangenome msp_0126)
Subsystem of Gut microbiome atlas model msp_0126, a genome-scale metabolic model of [Ruminococcus] torques (metagenomic species pangenome msp_0126). It holds 18 reactions.
The model file names no subsystems; reactions are grouped by the subsystem or pathway that their identifiers have in BiGG, VMH, KEGG or MetaCyc, so a group may be only a fragment of its pathway.

1. 2,5-dioxopentanoate:NADP+ 5-oxidoreductase, EC 1.2.1.26
   H2O + NADP + 2,5-Dioxopentanoate -> NADPH + 2-Oxoglutarate + 2 H+  (cytosol)

2. UTP:alpha-D-glucose-1-phosphate uridylyltransferase, EC 2.7.7.9
   UTP + Glucose-1-phosphate <-> PPi + UDP-glucose  (cytosol)

3. UDPglucose:NAD+ oxidoreductase, EC 1.1.1.22
   H2O + 2 NAD + UDP-glucose -> 2 NADH + 3 H+ + UDPglucuronate  (cytosol)

4. D-xylose:NADP+ 1-oxidoreductase, EC 1.1.1.179
   NADP + Xylose <-> NADPH + H+ + D-Xylonolactone  (cytosol)

5. ATP:D-ribulose 5-phosphotransferase, EC 2.7.1.16, 2.7.1.47
   ATP + D-Ribulose -> ADP + D-Ribulose5-phosphate  (cytosol)

6. D-Altronate hydro-lyase, EC 4.2.1.7
   D-Altronate -> H2O + 2-keto-3-deoxygluconate  (cytosol)

7. ATP:D-xylulose 5-phosphotransferase, EC 2.7.1.17
   ATP + D-Lyxulose -> ADP + D-Xylulose5-phosphate  (cytosol)

8. L-Arabinose ketol-isomerase, EC 5.3.1.4
   L-Arabinose <-> L-Ribulose  (cytosol)

9. ATP:L-ribulose 5-phosphotransferase, EC 2.7.1.16
   ATP + L-Ribulose -> ADP + L-ribulose-5-phosphate  (cytosol)

10. L-ribulose-5-phosphate 3-epimerase, EC 5.1.3.22, 5.-.-.-
   L-ribulose-5-phosphate <-> L-Xylulose 5-phosphate  (cytosol)

11. ATP:L-xylulose 5-phosphotransferase, EC 2.7.1.53
   ATP + L-Lyxulose -> ADP + L-Xylulose 5-phosphate  (cytosol)

12. D-Mannonate:NAD+ 5-oxidoreductase, EC 1.1.1.57
   NAD + D-Mannonate <-> NADH + H+ + D-Fructuronate  (cytosol)

13. D-Glucuronate ketol-isomerase, EC 5.3.1.12
   Glucuronate <-> D-Fructuronate  (cytosol)

14. D-mannonate hydro-lyase, EC 4.2.1.8
   D-Mannonate -> H2O + 2-keto-3-deoxygluconate  (cytosol)

15. ATP:3-dehydro-L-gulonate 6-phosphotransferase, EC 2.7.1.53
   ATP + 3-Dehydro-L-gulonate -> ADP + 3-keto-L-gulonate-6-phosphate  (cytosol)

16. rxn05122, EC 3.2.1.67
   H2O + Digalacturonate -> 2 D-Galacturonate  (cytosol)

17. D-Galacturonate ketol-isomerase, EC 5.3.1.12
   D-Galacturonate <-> D-Tagaturonate  (cytosol)

18. beta-D-Glucuronoside glucuronosohydrolase, EC 3.2.1.31
   H2O + Glucuronide -> Alcohol + Glucuronate  (cytosol)